Pathway: Ubiquinone and other terpenoid-quinone biosynthesis - Bacillus subtilis BSn5
KEGG pathway bsn00130
Organism: Bacillus subtilis BSn5 (Prokaryotes > Bacteria > Bacilli > Bacillus)
Projected from a reference pathway through KEGG orthologs, so not all of it need apply to this organism.
Only part of this genome's gene assignments is listed here.
Class: Metabolism > Metabolism of cofactors and vitamins

Ubiquinone (UQ), also called coenzyme Q, and plastoquinone (PQ) are electron carriers in oxidative phosphorylation and photosynthesis, respectively. The quinoid nucleus of ubiquinone is derived from the shikimate pathway; 4-hydroxybenzoate is directly formed from chorismate in bacteria, while it can be formed from either chorismate or tyrosine in yeast. The following biosynthesis of terpenoid moiety involves reactions of prenylation, decarboxylation, and three hydroxylations alternating with three methylations. The order of these reactions are somewhat different between bacteria and yeast. Phylloquinone (vitamin K1), menaquinone (vitamin K2), and tocopherol (vitamin E) are fat-soluble vitamins. Phylloquinone is a compound present in all photosynthetic plants serving as a cofactor for photosystem I-mediated electron transport. Menaquinone is an obligatory component of the electron-transfer pathway in bacteria.

## Menaquinone biosynthesis, chorismate (+ polyprenyl-PP) => menaquinol (module M00116, complete in this genome)
1) Chorismate <=> Isochorismate (R01717, EC 5.4.4.2). Catalysed by isochorismate synthase: BSn5_06885; menaquinone-specific isochorismate synthase: BSn5_06260.
2) Isochorismate => 2-Succinyl-5-enolpyruvyl-6-hydroxy-3-cyclohexene-1-carboxylate. Isochorismate + 2-Oxoglutarate <=> 2-Succinyl-5-enolpyruvyl-6-hydroxy-3-cyclohexene-1-carboxylate + CO2 (R08165, EC 2.2.1.9). Catalysed by 2-succinyl-5-enolpyruvyl-6-hydroxy-3-cyclohexene-1-carboxylate synthase: BSn5_06255.
3) 2-Succinyl-5-enolpyruvyl-6-hydroxy-3-cyclohexene-1-carboxylate => (1R,6R)-6-Hydroxy-2-succinylcyclohexa-2,4-diene-1-carboxylate. 2-Succinyl-5-enolpyruvyl-6-hydroxy-3-cyclohexene-1-carboxylate <=> (1R,6R)-6-Hydroxy-2-succinylcyclohexa-2,4-diene-1-carboxylate + Pyruvate (R08166, EC 4.2.99.20). Catalysed by 2-succinyl-6-hydroxy-2,4-cyclohexadiene-1-carboxylate synthase: BSn5_06250.
4) (1R,6R)-6-Hydroxy-2-succinylcyclohexa-2,4-diene-1-carboxylate => 2-Succinylbenzoate. 2-Succinylbenzoate + H2O <=> (1R,6R)-6-Hydroxy-2-succinylcyclohexa-2,4-diene-1-carboxylate (R04031, EC 4.2.1.113). Catalysed by o-succinylbenzoate synthase: BSn5_06235.
5) 2-Succinylbenzoate => 2-Succinylbenzoyl-CoA. ATP + 2-Succinylbenzoate + CoA <=> AMP + Diphosphate + 2-Succinylbenzoyl-CoA (R04030, EC 6.2.1.26). Catalysed by o-succinylbenzoate---CoA ligase: BSn5_06240.
6) 2-Succinylbenzoyl-CoA <=> 1,4-Dihydroxy-2-naphthoyl-CoA. 2-Succinylbenzoyl-CoA <=> 1,4-Dihydroxy-2-naphthoyl-CoA + H2O (R07263, EC 4.1.3.36). Catalysed by naphthoate synthase: BSn5_06245.
7) 1,4-Dihydroxy-2-naphthoyl-CoA => 1,4-Dihydroxy-2-naphthoate. 1,4-Dihydroxy-2-naphthoyl-CoA + H2O <=> 1,4-Dihydroxy-2-naphthoate + CoA (R07262, EC 3.1.2.28). Catalysed by 1,4-dihydroxy-2-naphthoyl-CoA hydrolase: BSn5_06730.
8) 1,4-Dihydroxy-2-naphthoate + all-trans-Polyprenyl diphosphate => Demethylmenaquinol. all-trans-Polyprenyl diphosphate + 1,4-Dihydroxy-2-naphthoate <=> Demethylmenaquinol + Diphosphate + CO2 (R10757, EC 2.5.1.74). Catalysed by 1,4-dihydroxy-2-naphthoate polyprenyltransferase: BSn5_10260.
9) Demethylmenaquinol => Menaquinol. Demethylmenaquinol + S-Adenosyl-L-methionine <=> Menaquinol + S-Adenosyl-L-homocysteine (R09736, EC 2.1.1.163). Catalysed by demethylmenaquinone methyltransferase / 2-methoxy-6-polyprenyl-1,4-benzoquinol methylase: ubiE (BSn5_01855).

## Further reactions
* 2-Methoxy-6-all-trans-polyprenyl-1,4-benzoquinol => 5-Methoxy-2-methyl-3-(all-trans-polyprenyl)benzene-1,4-diol. S-Adenosyl-L-methionine + 2-Methoxy-6-all-trans-polyprenyl-1,4-benzoquinol <=> S-Adenosyl-L-homocysteine + 5-Methoxy-2-methyl-3-(all-trans-polyprenyl)benzene-1,4-diol (R09737, EC 2.1.1.201). Catalysed by demethylmenaquinone methyltransferase / 2-methoxy-6-polyprenyl-1,4-benzoquinol methylase: ubiE.
* 4-Hydroxy-3-polyprenylbenzoate => 2-Polyprenylphenol. 2-Polyprenylphenol + CO2 <=> 4-Hydroxy-3-polyprenylbenzoate (R04985, EC 4.1.1.98). Catalysed by flavin prenyltransferase: BSn5_13410.
* Phylloquinone => Phylloquinol. Phylloquinone + NADH + H+ <=> Phylloquinol + NAD+ (R03816, EC 1.6.5.2). Catalysed by NAD(P)H dehydrogenase (quinone): BSn5_16400.
* Menaquinone => Menaquinol. Menaquinone + H+ + NADH <=> Menaquinol + NAD+ (R02964, EC 1.6.5.2). Catalysed by NAD(P)H dehydrogenase (quinone): BSn5_16400.
* 2-Polyprenyl-6-methoxy-1,4-benzoquinone + S-Adenosyl-L-methionine <=> 2-Polyprenyl-3-methyl-6-methoxy-1,4-benzoquinone + S-Adenosyl-L-homocysteine (R08774). Catalysed by demethylmenaquinone methyltransferase / 2-methoxy-6-polyprenyl-1,4-benzoquinol methylase: ubiE.

## Compounds on the reference map, across all species
L-Tyrosine; 4-Hydroxybenzoate; p-Coumaroyl-CoA; Chorismate; Geranyl diphosphate; Geranylgeranyl diphosphate; Ubiquinone; trans-Cinnamate; Homogentisate; 4-Coumarate; Menaquinone; Isochorismate; 3-(4-Hydroxyphenyl)pyruvate; all-trans-Hexaprenyl diphosphate; Ubiquinone-9; Phylloquinone; alpha-Tocopherol; gamma-Tocopherol; 2-Succinylbenzoate; 4-Hydroxybenzoyl-CoA; 2-Succinylbenzoyl-CoA; Phylloquinol; 1,4-Dihydroxy-2-naphthoate; 3-(4-Hydroxyphenyl)lactate; 3-Nonaprenyl-4-hydroxybenzoate; 4-(beta-D-Glucosyloxy)benzoate; all-trans-Nonaprenyl diphosphate; all-trans-Octaprenyl diphosphate; 3-Hexaprenyl-4,5-dihydroxybenzoate; 3-Hexaprenyl-4-hydroxy-5-methoxybenzoate; Phytyl diphosphate; 2-Hexaprenyl-6-methoxyphenol; 2-Hexaprenyl-6-methoxy-1,4-benzoquinone; 2-Hexaprenyl-3-methyl-6-methoxy-1,4-benzoquinone; 2-Hexaprenyl-3-methyl-5-hydroxy-6-methoxy-1,4-benzoquinone; 2-Polyprenylphenol; 3-Octaprenyl-4-hydroxybenzoate; 2-Octaprenylphenol; 2-Octaprenyl-6-hydroxyphenol; 2-Octaprenyl-6-methoxyphenol; 2-Octaprenyl-6-methoxy-1,4-benzoquinone; 2-Octaprenyl-3-methyl-6-methoxy-1,4-benzoquinone; 2-Octaprenyl-3-methyl-5-hydroxy-6-methoxy-1,4-benzoquinone; (1R,6R)-6-Hydroxy-2-succinylcyclohexa-2,4-diene-1-carboxylate; 2-Demethylmenaquinone; Menaquinol; all-trans-Polyprenyl diphosphate; 4-Hydroxy-3-polyprenylbenzoate; Vitamin K1 epoxide; Spirodilactone; Geranylhydroquinone; 2-Phytyl-1,4-naphthoquinone; 3-Hexaprenyl-4-hydroxybenzoate; delta-Tocopherol; beta-Tocopherol; alpha-Tocotrienol; beta-Tocotrienol; gamma-Tocotrienol; delta-Tocotrienol; 1,4-Dihydroxy-2-naphthoyl-CoA; 2-Methyl-6-phytylquinol; 2,3-Dimethyl-5-phytylquinol; 2-Succinyl-5-enolpyruvyl-6-hydroxy-3-cyclohexene-1-carboxylate; Plastoquinol-9; Futalosine; Dehypoxanthine futalosine; Cyclic dehypoxanthine futalosine; 1,4-Dihydroxy-6-naphthoate; Shikonin; all-trans-Decaprenyl diphosphate; 2-Polyprenyl-6-hydroxyphenol; 2-Polyprenyl-6-methoxyphenol; 3,4-Dihydroxy-5-polyprenylbenzoate; 3-Methoxy-4-hydroxy-5-polyprenylbenzoate; 2-Polyprenyl-6-methoxy-1,4-benzoquinone; 2-Polyprenyl-3-methyl-6-methoxy-1,4-benzoquinone; 2-Polyprenyl-3-methyl-5-hydroxy-6-methoxy-1,4-benzoquinone; Ubiquinone-6; Ubiquinone-8; 2-Methyl-6-solanyl-1,4-benzoquinol; Geranyl-hydroxybenzoate; 3''-Hydroxy-geranylhydroquinone; Deoxyshikonin; Dihydroechinofuran; Dihydroshikonofuran; 2,3-Epoxymenaquinone; 6-Geranylgeranyl-2-methylbenzene-1,4-diol; 6-Geranylgeranyl-2,3-dimethylbenzene-1,4-diol; 3-[(1-Carboxyvinyl)oxy]benzoate; 6-Amino-6-deoxyfutalosine

## Modules complete in this genome
* Menaquinone biosynthesis, chorismate (+ polyprenyl-PP) => menaquinol (M00116)
